metaCycRxns (SysBioChalmers/RAVEN): urea degradation I
Organism: an organism or community that the file does not name
3 reactions.

reaction | equation | compartment | EC | gene rule | PMID
UREA-CARBOXYLASE-RXN: Urea carboxylase | ATP + CO2 + Urea + H2O -> ADP + Allophanate + 2 H+ + Phosphate | several | 6.3.4.6 | - | -
RXN-20065 | Allophanate + H2O -> 2 Carbamate + H+ | several | - | - | -
RXN0-5222: cyanase | Carbamate + 2 H+ -> NH3 + CO2 | several | - | - | -